A KEGG organism pathway
Organism: Chlamydia pecorum W73 (Prokaryotes > Bacteria > Chlamydiota > Chlamydia)
Genes are placed on KEGG's reference pathway by orthology. The organism may not use every step.

## Reaction sequence 1
1. Acetyl-[acyl-carrier protein] + Malonyl-[acyl-carrier protein] => Acetoacetyl-[acp]. Acetyl-[acyl-carrier protein] + Malonyl-[acyl-carrier protein] <=> Acetoacetyl-[acp] + CO2 + Acyl-carrier protein (R04355, EC 2.3.1.179). Catalysed by 3-oxoacyl-[acyl-carrier-protein] synthase II: fabF (CPE2_0808).
2. Acetoacetyl-[acp] => (3R)-3-Hydroxybutanoyl-[acyl-carrier protein]. (3R)-3-Hydroxybutanoyl-[acyl-carrier protein] + NADP+ <=> Acetoacetyl-[acp] + NADPH + H+ (R04533, EC 1.1.1.100). Catalysed by 3-oxoacyl-[acyl-carrier protein] reductase: fabG (CPE2_0471), CPE2_0687.
3. (3R)-3-Hydroxybutanoyl-[acyl-carrier protein] => But-2-enoyl-[acyl-carrier protein]. (3R)-3-Hydroxybutanoyl-[acyl-carrier protein] <=> But-2-enoyl-[acyl-carrier protein] + H2O (R04428, EC 4.2.1.59). Catalysed by 3-hydroxyacyl-[acyl-carrier-protein] dehydratase: fabZ (CPE2_0092).
4. But-2-enoyl-[acyl-carrier protein] => Butyryl-[acp]. Butyryl-[acp] + NAD+ <=> But-2-enoyl-[acyl-carrier protein] + NADH + H+ (R04429, EC 1.3.1.9). Catalysed by enoyl-[acyl-carrier protein] reductase I: CPE2_0378. Alternatively: Butyryl-[acp] + NADP+ <=> But-2-enoyl-[acyl-carrier protein] + NADPH + H+ (R04430, EC 1.3.1.10). Catalysed by enoyl-[acyl-carrier protein] reductase I: CPE2_0378.
5. Butyryl-[acp] + Malonyl-[acyl-carrier protein] => 3-Oxohexanoyl-[acp]. Butyryl-[acp] + Malonyl-[acyl-carrier protein] <=> 3-Oxohexanoyl-[acp] + CO2 + Acyl-carrier protein (R04952, EC 2.3.1.179). Catalysed by 3-oxoacyl-[acyl-carrier-protein] synthase II: fabF.
6. 3-Oxohexanoyl-[acp] => (3R)-3-Hydroxyhexanoyl-[acyl-carrier protein]. (3R)-3-Hydroxyhexanoyl-[acyl-carrier protein] + NADP+ <=> 3-Oxohexanoyl-[acp] + NADPH + H+ (R04953, EC 1.1.1.100). Catalysed by 3-oxoacyl-[acyl-carrier protein] reductase: fabG, CPE2_0687.
7. (3R)-3-Hydroxyhexanoyl-[acyl-carrier protein] => trans-Hex-2-enoyl-[acp]. (3R)-3-Hydroxyhexanoyl-[acyl-carrier protein] <=> trans-Hex-2-enoyl-[acp] + H2O (R04954, EC 4.2.1.59). Catalysed by 3-hydroxyacyl-[acyl-carrier-protein] dehydratase: fabZ.
8. trans-Hex-2-enoyl-[acp] => Hexanoyl-[acp]. Hexanoyl-[acp] + NAD+ <=> trans-Hex-2-enoyl-[acp] + NADH + H+ (R04955, EC 1.3.1.9). Catalysed by enoyl-[acyl-carrier protein] reductase I: CPE2_0378. Alternatively: Hexanoyl-[acp] + NADP+ <=> trans-Hex-2-enoyl-[acp] + NADPH + H+ (R04956, EC 1.3.1.10). Catalysed by enoyl-[acyl-carrier protein] reductase I: CPE2_0378.
9. Hexanoyl-[acp] + Malonyl-[acyl-carrier protein] => 3-Oxooctanoyl-[acp]. Hexanoyl-[acp] + Malonyl-[acyl-carrier protein] <=> 3-Oxooctanoyl-[acp] + CO2 + Acyl-carrier protein (R04957, EC 2.3.1.179). Catalysed by 3-oxoacyl-[acyl-carrier-protein] synthase II: fabF.
10. 3-Oxooctanoyl-[acp] => (3R)-3-Hydroxyoctanoyl-[acyl-carrier protein]. (3R)-3-Hydroxyoctanoyl-[acyl-carrier protein] + NADP+ <=> 3-Oxooctanoyl-[acp] + NADPH + H+ (R04536, EC 1.1.1.100). Catalysed by 3-oxoacyl-[acyl-carrier protein] reductase: fabG, CPE2_0687.
11. (3R)-3-Hydroxyoctanoyl-[acyl-carrier protein] => trans-Oct-2-enoyl-[acp]. (3R)-3-Hydroxyoctanoyl-[acyl-carrier protein] <=> trans-Oct-2-enoyl-[acp] + H2O (R04537, EC 4.2.1.59). Catalysed by 3-hydroxyacyl-[acyl-carrier-protein] dehydratase: fabZ.
12. trans-Oct-2-enoyl-[acp] => Octanoyl-[acp]. Octanoyl-[acp] + NAD+ <=> trans-Oct-2-enoyl-[acp] + NADH + H+ (R04958, EC 1.3.1.9). Catalysed by enoyl-[acyl-carrier protein] reductase I: CPE2_0378. Alternatively: Octanoyl-[acp] + NADP+ <=> trans-Oct-2-enoyl-[acp] + NADPH + H+ (R04959, EC 1.3.1.10). Catalysed by enoyl-[acyl-carrier protein] reductase I: CPE2_0378.
13. Octanoyl-[acp] + Malonyl-[acyl-carrier protein] => 3-Oxodecanoyl-[acp]. Octanoyl-[acp] + Malonyl-[acyl-carrier protein] <=> 3-Oxodecanoyl-[acp] + CO2 + Acyl-carrier protein (R04960, EC 2.3.1.179). Catalysed by 3-oxoacyl-[acyl-carrier-protein] synthase II: fabF.
14. 3-Oxodecanoyl-[acp] => (3R)-3-Hydroxydecanoyl-[acyl-carrier protein]. (3R)-3-Hydroxydecanoyl-[acyl-carrier protein] + NADP+ <=> 3-Oxodecanoyl-[acp] + NADPH (R04534, EC 1.1.1.100). Catalysed by 3-oxoacyl-[acyl-carrier protein] reductase: fabG, CPE2_0687.
15. (3R)-3-Hydroxydecanoyl-[acyl-carrier protein] => trans-Dec-2-enoyl-[acp]. (3R)-3-Hydroxydecanoyl-[acyl-carrier protein] <=> trans-Dec-2-enoyl-[acp] + H2O (R04535, EC 4.2.1.59). Catalysed by 3-hydroxyacyl-[acyl-carrier-protein] dehydratase: fabZ.
16. trans-Dec-2-enoyl-[acp] => Decanoyl-[acp]. Decanoyl-[acp] + NAD+ <=> trans-Dec-2-enoyl-[acp] + NADH + H+ (R04961, EC 1.3.1.9). Catalysed by enoyl-[acyl-carrier protein] reductase I: CPE2_0378. Alternatively: Decanoyl-[acp] + NADP+ <=> trans-Dec-2-enoyl-[acp] + NADPH + H+ (R04962, EC 1.3.1.10). Catalysed by enoyl-[acyl-carrier protein] reductase I: CPE2_0378.
17. Decanoyl-[acp] + Malonyl-[acyl-carrier protein] => 3-Oxododecanoyl-[acp]. Decanoyl-[acp] + Malonyl-[acyl-carrier protein] <=> 3-Oxododecanoyl-[acp] + CO2 + Acyl-carrier protein (R04963, EC 2.3.1.179). Catalysed by 3-oxoacyl-[acyl-carrier-protein] synthase II: fabF.
18. 3-Oxododecanoyl-[acp] => (3R)-3-Hydroxydodecanoyl-[acyl-carrier protein]. (3R)-3-Hydroxydodecanoyl-[acyl-carrier protein] + NADP+ <=> 3-Oxododecanoyl-[acp] + NADPH + H+ (R04964, EC 1.1.1.100). Catalysed by 3-oxoacyl-[acyl-carrier protein] reductase: fabG, CPE2_0687.
19. (3R)-3-Hydroxydodecanoyl-[acyl-carrier protein] => trans-Dodec-2-enoyl-[acp]. (3R)-3-Hydroxydodecanoyl-[acyl-carrier protein] <=> trans-Dodec-2-enoyl-[acp] + H2O (R04965, EC 4.2.1.59). Catalysed by 3-hydroxyacyl-[acyl-carrier-protein] dehydratase: fabZ.
20. trans-Dodec-2-enoyl-[acp] => Dodecanoyl-[acyl-carrier protein]. Dodecanoyl-[acyl-carrier protein] + NAD+ <=> trans-Dodec-2-enoyl-[acp] + NADH + H+ (R04724, EC 1.3.1.9). Catalysed by enoyl-[acyl-carrier protein] reductase I: CPE2_0378. Alternatively: Dodecanoyl-[acyl-carrier protein] + NADP+ <=> trans-Dodec-2-enoyl-[acp] + NADPH + H+ (R04725, EC 1.3.1.10). Catalysed by enoyl-[acyl-carrier protein] reductase I: CPE2_0378.
21. Dodecanoyl-[acyl-carrier protein] + Malonyl-[acyl-carrier protein] => 3-Oxotetradecanoyl-[acp]. Dodecanoyl-[acyl-carrier protein] + Malonyl-[acyl-carrier protein] <=> 3-Oxotetradecanoyl-[acp] + CO2 + Acyl-carrier protein (R04726, EC 2.3.1.179). Catalysed by 3-oxoacyl-[acyl-carrier-protein] synthase II: fabF.
22. 3-Oxotetradecanoyl-[acp] => (3R)-3-Hydroxytetradecanoyl-[acyl-carrier protein]. (3R)-3-Hydroxytetradecanoyl-[acyl-carrier protein] + NADP+ <=> 3-Oxotetradecanoyl-[acp] + NADPH + H+ (R04566, EC 1.1.1.100). Catalysed by 3-oxoacyl-[acyl-carrier protein] reductase: fabG, CPE2_0687.
23. (3R)-3-Hydroxytetradecanoyl-[acyl-carrier protein] => trans-Tetradec-2-enoyl-[acp]. (3R)-3-Hydroxytetradecanoyl-[acyl-carrier protein] <=> trans-Tetradec-2-enoyl-[acp] + H2O (R04568, EC 4.2.1.59). Catalysed by 3-hydroxyacyl-[acyl-carrier-protein] dehydratase: fabZ.
24. trans-Tetradec-2-enoyl-[acp] => Tetradecanoyl-[acp]. Tetradecanoyl-[acp] + NAD+ <=> trans-Tetradec-2-enoyl-[acp] + NADH + H+ (R04966, EC 1.3.1.9). Catalysed by enoyl-[acyl-carrier protein] reductase I: CPE2_0378. Alternatively: Tetradecanoyl-[acp] + NADP+ <=> trans-Tetradec-2-enoyl-[acp] + NADPH + H+ (R04967, EC 1.3.1.10). Catalysed by enoyl-[acyl-carrier protein] reductase I: CPE2_0378.
25. Tetradecanoyl-[acp] + Malonyl-[acyl-carrier protein] => 3-Oxohexadecanoyl-[acp]. Tetradecanoyl-[acp] + Malonyl-[acyl-carrier protein] <=> 3-Oxohexadecanoyl-[acp] + CO2 + Acyl-carrier protein (R04968, EC 2.3.1.179). Catalysed by 3-oxoacyl-[acyl-carrier-protein] synthase II: fabF.
26. 3-Oxohexadecanoyl-[acp] => (3R)-3-Hydroxypalmitoyl-[acyl-carrier protein]. (3R)-3-Hydroxypalmitoyl-[acyl-carrier protein] + NADP+ <=> 3-Oxohexadecanoyl-[acp] + NADPH + H+ (R04543, EC 1.1.1.100). Catalysed by 3-oxoacyl-[acyl-carrier protein] reductase: fabG, CPE2_0687.
27. (3R)-3-Hydroxypalmitoyl-[acyl-carrier protein] => trans-Hexadec-2-enoyl-[acp]. (3R)-3-Hydroxypalmitoyl-[acyl-carrier protein] <=> trans-Hexadec-2-enoyl-[acp] + H2O (R04544, EC 4.2.1.59). Catalysed by 3-hydroxyacyl-[acyl-carrier-protein] dehydratase: fabZ.
28. trans-Hexadec-2-enoyl-[acp] => Hexadecanoyl-[acp]. Hexadecanoyl-[acp] + NAD+ <=> trans-Hexadec-2-enoyl-[acp] + NADH + H+ (R04969, EC 1.3.1.9). Catalysed by enoyl-[acyl-carrier protein] reductase I: CPE2_0378. Alternatively: Hexadecanoyl-[acp] + NADP+ <=> trans-Hexadec-2-enoyl-[acp] + NADPH + H+ (R04970, EC 1.3.1.10). Catalysed by enoyl-[acyl-carrier protein] reductase I: CPE2_0378.

## Reaction sequence 2 (genes listed for only part of it)
1. Acetyl-CoA => Malonyl-CoA. ATP + Acetyl-CoA + HCO3- <=> ADP + Orthophosphate + Malonyl-CoA (R00742, EC 6.4.1.2). Catalysed by acetyl-CoA carboxylase, biotin carboxylase subunit: accC (CPE2_0561); acetyl-CoA carboxylase carboxyl transferase subunit alpha: accA (CPE2_0370); acetyl-CoA carboxylase carboxyl transferase subunit beta: accD (CPE2_0337); acetyl-CoA carboxylase biotin carboxyl carrier protein: accB (CPE2_0562).
2. Malonyl-CoA => Malonyl-[acyl-carrier protein]. Malonyl-CoA + Acyl-carrier protein <=> CoA + Malonyl-[acyl-carrier protein] (R01626, EC 2.3.1.39). Catalysed by [acyl-carrier-protein] S-malonyltransferase: fabD (CPE2_0470).
3. From the substrate of step 1: Acetyl-CoA => Acetyl-[acyl-carrier protein]. Reaction R01624. No gene is listed for this step.
4. Acetyl-[acyl-carrier protein] + Malonyl-[acyl-carrier protein] => Acetoacetyl-[acp]. Reaction R04355 (fabF), as in step 1 of reaction sequence 1.
* Alternative to steps 3-4: Acetyl-CoA + Malonyl-[acyl-carrier protein] => Acetoacetyl-[acp]. Acetyl-CoA + Malonyl-[acyl-carrier protein] <=> Acetoacetyl-[acp] + CoA + CO2 (R10707, EC 2.3.1.180). Catalysed by 3-oxoacyl-[acyl-carrier-protein] synthase III: fabH (CPE2_0469).

## Further reactions
* Hexadecanoyl-[acp] => 3-Oxostearoyl-[acp]. Hexadecanoyl-[acp] + Malonyl-[acyl-carrier protein] <=> 3-Oxostearoyl-[acp] + Acyl-carrier protein + CO2 (R07762, EC 2.3.1.179). Catalysed by 3-oxoacyl-[acyl-carrier-protein] synthase II: fabF.
* 3-Oxostearoyl-[acp] => (3R)-3-Hydroxyoctadecanoyl-[acyl-carrier protein]. 3-Oxostearoyl-[acp] + NADPH + H+ <=> (3R)-3-Hydroxyoctadecanoyl-[acyl-carrier protein] + NADP+ (R07763, EC 1.1.1.100). Catalysed by 3-oxoacyl-[acyl-carrier protein] reductase: fabG, CPE2_0687.
* (3R)-3-Hydroxyoctadecanoyl-[acyl-carrier protein] => (2E)-Octadecenoyl-[acp]. (3R)-3-Hydroxyoctadecanoyl-[acyl-carrier protein] <=> (2E)-Octadecenoyl-[acp] + H2O (R07764, EC 2.3.1.-, 4.2.1.-). Catalysed by 3-hydroxyacyl-[acyl-carrier-protein] dehydratase: fabZ.
* (2E)-Octadecenoyl-[acp] => Octadecanoyl-[acyl-carrier protein]. (2E)-Octadecenoyl-[acp] + NADH + H+ <=> Octadecanoyl-[acyl-carrier protein] + NAD+ (R07765, EC 1.3.1.9). Catalysed by enoyl-[acyl-carrier protein] reductase I: CPE2_0378.

The pathway described above: Fatty acid metabolism - Chlamydia pecorum W73
KEGG pathway cper01212
Class: Pathway map

## Modules complete in this genome
* Fatty acid biosynthesis, initiation (M00082)
* Fatty acid biosynthesis, elongation (M00083)
